Cardiolipin Biosynthesis CL(12:0/a-13:0/19:0/i-19:0) (SMP0618658)

Organism: Rattus norvegicus
Category: Metabolite Pathway / Metabolic
Propagated by homology from SMP0191789

Summary
Cardiolipin (CL) is an important component of the inner mitochondrial membrane where it constitutes about 20% of the total lipid composition. It is essential for the optimal function of numerous enzymes that are involved in mitochondrial energy metabolism (Wikipedia). Cardiolipin biosynthesis occurs mainly in the mitochondria, but there also exists an alternative synthesis route for CDP-diacylglycerol that takes place in the endoplasmic reticulum. This second route may supplement this pathway. All membrane-localized enzymes are coloured dark green in the image. First, dihydroxyacetone phosphate (or glycerone phosphate) from glycolysis is used by the cytosolic enzyme glycerol-3-phosphate dehydrogenase [NAD(+)] to synthesize sn-glycerol 3-phosphate. Second, the mitochondrial outer membrane enzyme glycerol-3-phosphate acyltransferase esterifies an acyl-group to the sn-1 position of sn-glycerol 3-phosphate to form 1-acyl-sn-glycerol 3-phosphate (lysophosphatidic acid or LPA). Third, the enzyme 1-acyl-sn-glycerol-3-phosphate acyltransferase converts LPA into phosphatidic acid (PA or 1,2-diacyl-sn-glycerol 3-phosphate) by esterifying an acyl-group to the sn-2 position of the glycerol backbone. PA is then transferred to the inner mitochondrial membrane to continue cardiolipin synthesis. Fourth, magnesium-dependent phosphatidate cytidylyltransferase catalyzes the conversion of PA into CDP-diacylglycerol. Fifth, CDP-diacylglycerol--glycerol-3-phosphate 3-phosphatidyltransferase synthesizes phosphatidylglycerophosphate (PGP). Sixth, phosphatidylglycerophosphatase and protein-tyrosine phosphatase dephosphorylates PGP to form phosphatidylglycerol (PG). Last, cardiolipin synthase catalyzes the synthesis of cardiolipin by transferring a phosphatidyl group from a second CDP-diacylglycerol to PG. It requires a divalent metal cation cofactor.

References
PMID 15057822, PMID 22673903, PMID 15489334, PMID 15632090